Cardiolipin Biosynthesis CL(16:1(9Z)/22:6(4Z,7Z,10Z,13Z,16Z,19Z)/22:5(4Z,7Z,10Z,13Z,16Z)/22:5(4Z,7Z,10Z,13Z,16Z)) (SMP0027912, PW028789)

Organism: Homo sapiens
Category: Metabolic

Description
Cardiolipin (CL) is an important component of the inner mitochondrial membrane where it constitutes about 20% of the total lipid composition. It is essential for the optimal function of numerous enzymes that are involved in mitochondrial energy metabolism. (Wikipedia) Cardiolipin biosynthesis occurs mainly in the mitochondria, but there also exists an alternative synthesis route for CDP-diacylglycerol that takes place in the endoplasmic reticulum. This second route may supplement this pathway. All membrane-localized enzymes are coloured dark green in the image. First, dihydroxyacetone phosphate (or glycerone phosphate) from glycolysis is used by the cytosolic enzyme glycerol-3-phosphate dehydrogenase [NAD(+)] to synthesize sn-glycerol 3-phosphate. Second, the mitochondrial outer membrane enzyme glycerol-3-phosphate acyltransferase esterifies an acyl-group to the sn-1 position of sn-glycerol 3-phosphate to form 1-acyl-sn-glycerol 3-phosphate (lysophosphatidic acid or LPA). Third, the enzyme 1-acyl-sn-glycerol-3-phosphate acyltransferase converts LPA into phosphatidic acid (PA or 1,2-diacyl-sn-glycerol 3-phosphate) by esterifying an acyl-group to the sn-2 position of the glycerol backbone. PA is then transferred to the inner mitochondrial membrane to continue cardiolipin synthesis. Fourth, magnesium-dependent phosphatidate cytidylyltransferase catalyzes the conversion of PA into CDP-diacylglycerol. Fifth, CDP-diacylglycerol--glycerol-3-phosphate 3-phosphatidyltransferase synthesizes phosphatidylglycerophosphate (PGP). Sixth, phosphatidylglycerophosphatase and protein-tyrosine phosphatase dephosphorylates PGP to form phosphatidylglycerol (PG). Last, cardiolipin synthase catalyzes the synthesis of cardiolipin by transferring a phosphatidyl group from a second CDP-diacylglycerol to PG. It requires a divalent metal cation cofactor.

Proteins
Phosphatidate cytidylyltransferase 2 (CDS2, O95674); Cardiolipin synthase (CRLS1, Q9UJA2); CDP-diacylglycerol--glycerol-3-phosphate 3-phosphatidyltransferase, mitochondrial (PGS1, Q32NB8); Glycerol-3-phosphate acyltransferase 1, mitochondrial (GPAM, Q9HCL2); Glycerol-3-phosphate dehydrogenase [NAD(+)], cytoplasmic (GPD1, P21695); Phosphatidylglycerophosphatase and protein-tyrosine phosphatase 1 (PTPMT1, Q8WUK0); 1-acyl-sn-glycerol-3-phosphate acyltransferase epsilon (AGPAT5, Q9NUQ2)

Metabolites
CDP-DG(16:1(9Z)/22:6(4Z,7Z,10Z,13Z,16Z,19Z)); CDP-DG(22:5(4Z,7Z,10Z,13Z,16Z)/22:5(4Z,7Z,10Z,13Z,16Z)); CL(16:1(9Z)/22:6(4Z,7Z,10Z,13Z,16Z,19Z)/22:5(4Z,7Z,10Z,13Z,16Z)/22:5(4Z,7Z,10Z,13Z,16Z)); Coenzyme A; Cytidine monophosphate; Cytidine triphosphate; Dihydroxyacetone phosphate; Docosahexaenoyl-CoA; Glycerol 3-phosphate; Hydrogen Ion; LPA(16:1(9Z)/0:0); NAD; NADH; PA(16:1(9Z)/22:6(4Z,7Z,10Z,13Z,16Z,19Z)); PG(16:1(9Z)/22:6(4Z,7Z,10Z,13Z,16Z,19Z)); PGP(16:1(9Z)/22:6(4Z,7Z,10Z,13Z,16Z,19Z)); Palmitoleyl-CoA; Phosphate; Pyrophosphate; Water

Steps
1. NADH + Dihydroxyacetone phosphate + Hydrogen Ion => NAD + Glycerol 3-phosphate; catalysed by Glycerol-3-phosphate dehydrogenase [NAD(+)], cytoplasmic (GPD1)
2. Palmitoleyl-CoA + Glycerol 3-phosphate => Coenzyme A + LPA(16:1(9Z)/0:0); catalysed by Glycerol-3-phosphate acyltransferase 1, mitochondrial (GPAM)
3. Docosahexaenoyl-CoA + LPA(16:1(9Z)/0:0) => Coenzyme A + PA(16:1(9Z)/22:6(4Z,7Z,10Z,13Z,16Z,19Z)); catalysed by 1-acyl-sn-glycerol-3-phosphate acyltransferase epsilon (AGPAT5)
4. PA(16:1(9Z)/22:6(4Z,7Z,10Z,13Z,16Z,19Z)) + Cytidine triphosphate => CDP-DG(16:1(9Z)/22:6(4Z,7Z,10Z,13Z,16Z,19Z)) + Pyrophosphate; catalysed by Phosphatidate cytidylyltransferase 2 (CDS2); EC 2.7.7.41
5. CDP-DG(16:1(9Z)/22:6(4Z,7Z,10Z,13Z,16Z,19Z)) + Glycerol 3-phosphate => PGP(16:1(9Z)/22:6(4Z,7Z,10Z,13Z,16Z,19Z)) + Cytidine monophosphate; catalysed by CDP-diacylglycerol--glycerol-3-phosphate 3-phosphatidyltransferase, mitochondrial (PGS1); EC 2.7.8.5
6. PGP(16:1(9Z)/22:6(4Z,7Z,10Z,13Z,16Z,19Z)) + Water => PG(16:1(9Z)/22:6(4Z,7Z,10Z,13Z,16Z,19Z)) + Phosphate; catalysed by Phosphatidylglycerophosphatase and protein-tyrosine phosphatase 1 (PTPMT1)
7. PG(16:1(9Z)/22:6(4Z,7Z,10Z,13Z,16Z,19Z)) + CDP-DG(22:5(4Z,7Z,10Z,13Z,16Z)/22:5(4Z,7Z,10Z,13Z,16Z)) => Cytidine monophosphate + CL(16:1(9Z)/22:6(4Z,7Z,10Z,13Z,16Z,19Z)/22:5(4Z,7Z,10Z,13Z,16Z)/22:5(4Z,7Z,10Z,13Z,16Z)); catalysed by Cardiolipin synthase (CRLS1)

Linked pathways
Glycolysis via Dihydroxyacetone phosphate

References
PMID 16678169, PMID 21173190, PMID 22409430, PMID 18238778, PMID 16460752, PMID 24549054, PMID 7772607, PMID 14702039, PMID 17974005